One subsystem of AGORA2 Enterococcus faecalis HIP11704, a genome-scale metabolic model of Enterococcus faecalis HIP11704, version 2.01: 27 reactions and 30 genes.

reaction | equation | compartment | EC | gene rule | PMID
4-amino-4-deoxychorismate synthase | chorismate + L-glutamine => 4-amino-4-deoxychorismate + L-glutamate | cytosol | 2.6.1.85 | - | -
4-aminobenzoate synthase | 4-amino-4-deoxychorismate => 4-Aminobenzoate + proton + Pyruvate | cytosol | 4.1.3.38 | WP_002375722.1 | -
dihydropteroate synthase | 2-Amino-4-hydroxy-6-hydroxymethyl-7,8-dihydropteridine + 4-Aminobenzoate => Dihydropteroate + Water | cytosol | 2.5.1.15 | (EFHG_RS09090 or WP_002387594.1) or WP_002365659.1 | -
dihydrofolate synthase | ATP + Dihydropteroate + L-glutamate => ADP + 7,8-Dihydrofolate + proton + hydrogenphosphate | cytosol | 6.3.2.12 | 565646.5.313_11_19.peg | -
dihydrofolate reductase | 7,8-Dihydrofolate + Nicotinamide adenine dinucleotide phosphate <=> Folate + Nicotinamide adenine dinucleotide phosphate - reduced | cytosol | 1.5.1.3 | EFHG_RS19205 or WP_002355209.1 or WP_002360302.1 | -
Dihydrofolate Reductase | 7,8-Dihydrofolate + proton + Nicotinamide adenine dinucleotide phosphate - reduced <=> Nicotinamide adenine dinucleotide phosphate + 5,6,7,8-Tetrahydrofolate | cytosol | 1.5.1.3 | 565646.5.2222_12.peg or 565646.5.691_12.peg | -
5-Formyltetrahydrofolate:L-glutamate N-formiminotransferase | 5-formyltetrahydrofolate(2-) + L-glutamate <=> proton + N-Formyl-L-glutamate + 5,6,7,8-Tetrahydrofolate | cytosol | - | EFHG_RS08510 or WP_002365369.1 | -
TetrahydrofolateL-glutamate gamma-ligase (ADP-forming) | ATP + L-glutamate + 5,6,7,8-Tetrahydrofolate => ADP + proton + hydrogenphosphate + Tetrahydrofolyl-[Glu](2) | cytosol | 6.3.2.17 | 565646.5.313_11_19.peg | -
Formate-Tetrahydrofolate Ligase | ATP + Formate + 5,6,7,8-Tetrahydrofolate => 10-Formyltetrahydrofolate + ADP + hydrogenphosphate | cytosol | 6.3.2.17 | EFHG_RS18510 or WP_002371060.1 | -
Folylpolyglutamate Synthetase (10Fthf) | 10-Formyltetrahydrofolate + ATP + 4 L-glutamate => 10-formyltetrahydrofolate-[Glu](5) + ADP + 3 Water + proton + hydrogenphosphate | cytosol | 6.3.2.17 | EFHG_RS07695 and EFHG_RS07695 | -
Methenyltetrahydrofolate Cyclohydrolase | Water + 5,10-Methenyltetrahydrofolate <=> 10-Formyltetrahydrofolate + proton | cytosol | 3.5.4.9 | (EFHG_RS18510 or WP_002371060.1) or (EFHG_RS06715 and EFHG_RS06715) | -
Glutamate formiminotransferase (EC 2.1.2.5) @ Glutamate formyltransferase | 5-Formiminotetrahydrofolate + L-glutamate <=> N-Formimidoyl-L-glutamate + proton + 5,6,7,8-Tetrahydrofolate | cytosol | 2.1.2.5 | WP_002365369.1 or EFHG_RS08510 | -
Glycine Cleavage System | Glycine + Nicotinamide adenine dinucleotide + 5,6,7,8-Tetrahydrofolate => Carbon dioxide + 5,10-Methylenetetrahydrofolate + Nicotinamide adenine dinucleotide - reduced + Ammonium | cytosol | 2.1.2.10 | WP_002371046.1 or EFHG_RS18245 | -
methylenetetrahydrofolate reductase NADPH2 | 5-Methyltetrahydrofolate + Nicotinamide adenine dinucleotide phosphate <=> 2 proton + 5,10-Methylenetetrahydrofolate + Nicotinamide adenine dinucleotide phosphate - reduced | cytosol | 1.5.1.20 | - | -
Methylenetetrahydrofolate Dehydrogenase (NADP) | 5,10-Methylenetetrahydrofolate + Nicotinamide adenine dinucleotide phosphate <=> 5,10-Methenyltetrahydrofolate + Nicotinamide adenine dinucleotide phosphate - reduced | cytosol | 1.5.1.5 | EFHG_RS06715 and EFHG_RS06715 | -
aminomethyltransferase | 5-formyltetrahydrofolate(2-) + proton <=> Water + 5,10-Methenyltetrahydrofolate | cytosol | - | EFHG_RS18245 or WP_002371046.1 | -
rxn03005 | N2-Formyl-N1-(5-phospho-D-ribosyl)glycinamide + 2 proton + 5,6,7,8-Tetrahydrofolate <=> N1-(5-Phospho-D-ribosyl)glycinamide + Water + 5,10-Methenyltetrahydrofolate | cytosol | - | EFHG_RS18245 or WP_002371046.1 | -
dihydropteroate synthase | 2-Amino-4-hydroxy-6-hydroxymethyl-7,8-dihydropteridine diphosphate + 4-Aminobenzoate => Dihydropteroate + Diphosphate | cytosol | 2.5.1.15 | 565646.5.591.peg | -
alkaline phosphatase (Dihydroneopterin) | 7,8-dihydroneopterin 3-triphosphate(4-) + 3 Water => Dihydroneopterin + 2 proton + 3 hydrogenphosphate | cytosol | 3.1.3.1 | WP_002371270.1 or EFHG_RS07815 or WP_002361096.1 | -
dihydroneopterin aldolase | Dihydroneopterin => 2-Amino-4-hydroxy-6-hydroxymethyl-7,8-dihydropteridine + glycolaldehyde | cytosol | 4.1.2.25 | 565646.5.595_7.peg | -
2-amino-4-hydroxy-6-hydroxymethyldihydropteridine diphosphokinase | 2-Amino-4-hydroxy-6-hydroxymethyl-7,8-dihydropteridine + ATP => 2-Amino-4-hydroxy-6-hydroxymethyl-7,8-dihydropteridine diphosphate + AMP + proton | cytosol | 2.7.6.3 | 565646.5.594.peg | -
Meso-diaminopimelate D-dehydrogenase | meso-2,6-Diaminoheptanedioate + Water + Nicotinamide adenine dinucleotide phosphate <=> proton + L-2-Amino-6-oxopimelate + Nicotinamide adenine dinucleotide phosphate - reduced + Ammonium | cytosol | 1.4.1.16 | 565646.5.2295.peg | -
5-Formethyltetrahydrofolate Cyclo-Ligase | 5-formyltetrahydrofolate(2-) + ATP => ADP + 5,10-Methenyltetrahydrofolate + hydrogenphosphate | cytosol | 6.3.3.2 | EFHG_RS13245 or WP_002394065.1 | -
GTP 7, 8-8, 9-Dihydrolase | GTP + Water => Formamidopyrimidine nucleoside triphosphate | cytosol | 3.5.4.16 | EFHG_RS09100 or (WP_002403224.1 or EFHG_RS20555) | -
Formamidopyrimidine Nucleoside Triphosphate 7, 8-8, 9-Dihydrolase | Formamidopyrimidine nucleoside triphosphate + Water => 2,5-Diaminopyrimidine nucleoside triphosphate + Formate + proton | cytosol | 3.5.4.16 | EFHG_RS09100 or (WP_002403224.1 or EFHG_RS20555) | -
GTP 7, 8-8, 9-Dihydrolase | 2,5-Diaminopyrimidine nucleoside triphosphate => 2,5-Diamino-6-(5-triphosphoryl-3,4-trihydroxy-2-oxopentyl)- amino-4-oxopyrimidine | cytosol | 3.5.4.16 | EFHG_RS09100 or (EFHG_RS20555 or WP_002403224.1) | -
2-Amino-4-Hydroxy-6- (Erythro-1, 2, 3-Trihydroxypropyl) Dihydropteridine Triphosphate 7, 8-8, 9-Dihydrolase | 7,8-dihydroneopterin 3-triphosphate(4-) + Water => 2,5-Diamino-6-(5-triphosphoryl-3,4-trihydroxy-2-oxopentyl)- amino-4-oxopyrimidine | cytosol | 3.5.4.16 | EFHG_RS09100 or (EFHG_RS20555 or WP_002403224.1) | -

Subsystem: Folate metabolism